Inorganic Ion Transport and Metabolism in an organism or community that the file does not name
Subsystem of CP026386 (sDiegoMart/coralme), a genome-scale metabolic model of an organism or community that the file does not name. It holds 45 reactions and 54 genes.
The model file names no subsystems; reactions are grouped by the subsystem or pathway that their identifiers have in BiGG, VMH, KEGG or MetaCyc, so a group may be only a fragment of its pathway.

reaction | equation | compartment | EC | gene rule | PMID
CU1Opp: Cuprous Oxidase (Cu+1) | 4 H+ + O2 + 4 Cu+ => 2 H2O + 4 Cu2+ | periplasm | 1.16.3.- | G_PA14_37790 [C3F42_17415] and G_PA14_37810 [C3F42_13550] | -
CU2tpp: Copper transport in via permease (no H+) | Cu2+ [periplasm] => Cu2+ [cytosol] | several | - | - | -
CU2abcpp: Copper (Cu+2) ABC transporter (periplasm) | ATP [cytosol] + H2O [cytosol] + Cu2+ [cytosol] => ADP [cytosol] + Phosphate [cytosol] + H+ [cytosol] + Cu2+ [periplasm] | several | 3.6.3.-, 3.6.3.4, 3.6.3.54 | G_PA14_13170 [C3F42_21655] | -
FDMO: FMNH2-dependent monooxygenase | O2 + Reduced FMN + Isethionic acid => H2O + H+ + Sulfite + FMN + Glycolaldehyde | cytosol | 1.14.14.5 | G_PA14_19560 [C3F42_15925] | -
FDMO2: FMNH2-dependent monooxygenase (methanesulfonate) | O2 + Reduced FMN + Methanesulfonate => H2O + H+ + Formaldehyde + Sulfite + FMN | cytosol | 1.14.14.34, 1.14.14.5 | G_PA14_19560 [C3F42_15925] or G_PA14_19560 [C3F42_15925] | -
FDMO3: FMNH2-dependent monooxygenase (ethanesulfonate) | O2 + Reduced FMN + Ethanesulfonate => H2O + H+ + Sulfite + Acetaldehyde + FMN | cytosol | 1.14.14.5 | G_PA14_19560 [C3F42_15925] or G_PA14_19560 [C3F42_15925] | -
FDMO4: FMNH2-dependent monooxygenase (butanesulfonate) | O2 + Reduced FMN + Butanesulfonate => H2O + H+ + Sulfite + FMN + Butanal | cytosol | 1.14.14.5 | G_PA14_19560 [C3F42_15925] or G_PA14_19560 [C3F42_15925] | -
FDMO6: FMNH2-dependent monooxygenase (sulfoacetate) | O2 + Reduced FMN + Sulfoacetate => H2O + H+ + Sulfite + FMN + Glyoxylate | cytosol | 1.14.14.5 | G_PA14_19560 [C3F42_15925] or G_PA14_19560 [C3F42_15925] | -
FE3DHBZR: Release of Fe(III) from ferric 2,3-dihydroxybenzoylserine | Ferric 2,3-dihydroxybenzoylserine => Fe3+ + 2,3-dihydroxybenzoylserine | cytosol | - | - | -
FEENTERtex: Enterochelin transport (secretion periplasm) | H+ [periplasm] + Enterochelin [periplasm] => H+ [cytosol] + Enterochelin [extracellular space] | several | - | G_PA14_65750 [C3F42_20450] | -
FEENTERexs: Enterobactin Fe(III) binding (spontaneous) | Fe3+ + Enterochelin => Fe-enterobactin | extracellular space | - | G_PA_s0001 [PA_s0001] | -
HG2t3pp: Mercury (Hg+2) transport out via proton antiport (periplasm) | H+ [periplasm] + Hg2+ [cytosol] => H+ [cytosol] + Hg2+ [periplasm] | several | - | G_PA14_12610 [C3F42_13920] | -
MG2tpp: Magnesium (+2) transport in via diffusion | Magnesium [periplasm] => Magnesium [cytosol] | several | - | G_PA14_52460 [C3F42_25240] or G_PA14_12300 [C3F42_14000] | -
MG2uabcpp: Magnesium (Mg+2) ABC transporter (ubtake, periplasm) | ATP [cytosol] + H2O [cytosol] + Magnesium [periplasm] => ADP [cytosol] + Phosphate [cytosol] + H+ [cytosol] + Magnesium [cytosol] | several | 3.6.3.2 | G_PA14_63800 [C3F42_18060] | -
MOBDabcpp: Molybdate transport via ABC system (periplasm) | ATP [cytosol] + H2O [cytosol] + Molybdate [periplasm] => ADP [cytosol] + Phosphate [cytosol] + H+ [cytosol] + Molybdate [cytosol] | several | 3.6.3.29 | G_PA14_40390 [C3F42_05615] and G_PA14_40410 [C3F42_05620] and G_PA14_40420 [C3F42_05625] | -
NAt3_1p5pp: Sodium proton antiporter (H:NA is 1.5) (periplasm) | 3 H+ [periplasm] + 2 Sodium [cytosol] => 3 H+ [cytosol] + 2 Sodium [periplasm] | several | - | G_PA14_41000 [C3F42_05490] | -
NAt3pp: Sodium transport out via proton antiport (cytoplasm to periplasm) | H+ [periplasm] + Sodium [cytosol] => H+ [cytosol] + Sodium [periplasm] | several | - | G_PA14_13620 [C3F42_20210] or G_PA14_16030 [C3F42_23345] or G_PA14_17010 [C3F42_23495] | -
NH4tpp: Ammonia reversible transport (periplasm) | Ammonium [periplasm] <=> Ammonium [cytosol] | several | - | G_PA14_69795 [C3F42_18080] or G_PA14_24780 [C3F42_06770] | -
NOtpp: NO transport (diffusion) | Nitric oxide [periplasm] <=> Nitric oxide [cytosol] | several | - | - | -
O2tpp: O2 transport via diffusion (periplasm) | O2 [periplasm] <=> O2 [cytosol] | several | - | G_PA_s0001 [PA_s0001] | -
PIt2rpp: Phosphate reversible transport via symport (periplasm) | H+ [periplasm] + Phosphate [periplasm] <=> Phosphate [cytosol] + H+ [cytosol] | several | - | G_PA14_55770 [C3F42_11370] or G_PA14_05870 [C3F42_27820] | -
PIuabcpp: Phosphate transport via ABC system (uptake, periplasm) | ATP [cytosol] + H2O [cytosol] + Phosphate [periplasm] => ADP [cytosol] + 2 Phosphate [cytosol] + H+ [cytosol] | several | 3.6.3.27 | G_PA14_70830 [C3F42_17795] and G_PA14_70810 [C3F42_17800] and G_PA14_70850 [C3F42_17790] and G_PA14_70860 [C3F42_17785] | -
SALCHS4FER3: Salmochelin S4 Fe III reduction Fe III unloading | Reduced riboflavin + 2 Salmochelin-S4-Fe-III => 2 H+ + Riboflavin + 2 Fe2+ + 2 Salmochelin-S4 | cytosol | - | - | -
FE2t3pp: Iron (Fe+2) transport out via proton antiport (periplasm) | H+ [periplasm] + Fe2+ [cytosol] => H+ [cytosol] + Fe2+ [periplasm] | several | - | G_PA14_12610 [C3F42_13920] | -
FE2tpp: Iron (+2) transport in via permease (no H+) | Fe2+ [periplasm] => Fe2+ [cytosol] | several | - | G_PA14_69300 [C3F42_16055] | -
FEROpp: Ferroxidase | 4 H+ + O2 + 4 Fe2+ => 2 H2O + 4 Fe3+ | periplasm | 1.16.3.1 | G_PA14_18670 [C3F42_23915] | -
FE3abcpp: Iron (III) transport via ABC system (periplasm to cytoplasm) | ATP [cytosol] + H2O [cytosol] + Fe3+ [periplasm] => ADP [cytosol] + Phosphate [cytosol] + H+ [cytosol] + Fe3+ [cytosol] | several | 3.6.3.30 | G_PA14_68900 [C3F42_18505] and G_PA14_68890 [C3F42_18510] and G_PA14_18600 [C3F42_23895] | -
SALCHS4tex: Salmochelin S4 transport secretion periplasm | H+ [periplasm] + Salmochelin-S4 [periplasm] => H+ [cytosol] + Salmochelin-S4 [extracellular space] | several | - | - | -
SULabcpp: Sulfate transport via ABC system (periplasm) | ATP [cytosol] + H2O [cytosol] + Sulfate [periplasm] => ADP [cytosol] + Phosphate [cytosol] + H+ [cytosol] + Sulfate [cytosol] | several | 3.6.3.25 | (G_PA14_03650 [C3F42_18650] and G_PA14_03700 [C3F42_18635] and G_PA14_03680 [C3F42_18640] and G_PA14_03670 [C3F42_18645]) or (G_PA14_03650 [C3F42_18650] and G_PA14_03680 [C3F42_18640] and G_PA14_03670 [C3F42_18645] and G_PA14_45110 [C3F42_07230]) | -
TSULabcpp: Thiosulfate transport via ABC system (periplasm) | ATP [cytosol] + H2O [cytosol] + Thiosulfate [periplasm] => ADP [cytosol] + Phosphate [cytosol] + H+ [cytosol] + Thiosulfate [cytosol] | several | 3.6.3.25 | (G_PA14_03650 [C3F42_18650] and G_PA14_03700 [C3F42_18635] and G_PA14_03680 [C3F42_18640] and G_PA14_03670 [C3F42_18645]) or (G_PA14_03650 [C3F42_18650] and G_PA14_03680 [C3F42_18640] and G_PA14_03670 [C3F42_18645] and G_PA14_45110 [C3F42_07230]) | -
ASR: Arsenate reductase | 2 Reduced glutathione + Arsenate => H2O + Oxidized glutathione + Arsenite | cytosol | 1.20.4.1 | G_PA14_51980 [C3F42_24465] or G_PA14_35100 [C3F42_04055] | -
HG2abcpp: Mercury (Hg+2) ABC transporter (periplasm) | ATP [cytosol] + H2O [cytosol] + Hg2+ [cytosol] => ADP [cytosol] + Phosphate [cytosol] + H+ [cytosol] + Hg2+ [periplasm] | several | 3.6.3.3, 3.6.3.5 | G_PA14_16660 [C3F42_19155] | -
NO2t2rpp: Nitrite transport in via proton symport, reversible (periplasm) | H+ [periplasm] + Nitrite [periplasm] <=> H+ [cytosol] + Nitrite [cytosol] | several | - | G_PA14_28170 [C3F42_24270] or G_PA14_41510 [C3F42_26125] | -
CD2abcpp: Cadmium (Cd+2) ABC transporter (periplasm) | ATP [cytosol] + H2O [cytosol] + Cadmium [cytosol] => ADP [cytosol] + Phosphate [cytosol] + H+ [cytosol] + Cadmium [periplasm] | several | 3.6.3.3, 3.6.3.46, 3.6.3.5 | G_PA14_16660 [C3F42_19155] | -
CD2tpp: Cadmium (+2) transport in via permease (no H+) | Cadmium [periplasm] => Cadmium [cytosol] | several | - | - | -
COBALT2tpp: Cobalt transport in via permease (no H+) | Co2+ [periplasm] => Co2+ [cytosol] | several | - | G_PA14_12300 [C3F42_14000] | -
COBALT2abcpp: Cobalt (Co+2) ABC transporter (periplasm) | ATP [cytosol] + H2O [cytosol] + Co2+ [cytosol] => ADP [cytosol] + Phosphate [cytosol] + H+ [cytosol] + Co2+ [periplasm] | several | 3.6.3.3, 3.6.3.5 | G_PA14_16660 [C3F42_19155] | -
Kt3pp: Potassium transport out via proton antiport (periplasm) | H+ [periplasm] + Potassium [cytosol] => H+ [cytosol] + Potassium [periplasm] | several | - | G_PA14_48700 [C3F42_18035] or G_PA14_66380 [C3F42_19755] or G_PA14_72940 [C3F42_17650] | -
Kt2pp: Potassium transport in via proton symport (periplasm) | H+ [periplasm] + Potassium [periplasm] => H+ [cytosol] + Potassium [cytosol] | several | - | G_PA14_52400 [C3F42_09925] or (G_PA14_00170 [C3F42_17055] and G_PA14_40470 [C3F42_25005]) or (G_PA14_00170 [C3F42_17055] and G_PA14_40470 [C3F42_25005]) or G_PA14_46240 [C3F42_12935] or G_PA14_67630 [C3F42_24755] | -
MN2t3pp: Manganese (Mn+2) transport out via proton antiport (periplasm) | H+ [periplasm] + Mn2+ [cytosol] => H+ [cytosol] + Mn2+ [periplasm] | several | - | G_PA14_12610 [C3F42_13920] | -
MNabc_1: Manganese Mn2 transport via ABC system periplasm | ATP [cytosol] + H2O [cytosol] + Mn2+ [periplasm] => ADP [cytosol] + Phosphate [cytosol] + H+ [cytosol] + Mn2+ [cytosol] | several | 3.6.3.35, 3.6.3.- | G_PA14_33560 [C3F42_28555] and G_PA14_33540 [C3F42_28545] and G_PA14_33550 [C3F42_28550] | -
NI2t3pp: Nickle (Ni+2) transport out via proton antiport (periplasm) | H+ [periplasm] + Nickel [cytosol] => H+ [cytosol] + Nickel [periplasm] | several | - | G_PA14_12610 [C3F42_13920] | -
NI2uabcpp: Nickel transport via ABC system (uptake, periplasm) | ATP [cytosol] + H2O [cytosol] + Nickel [periplasm] => ADP [cytosol] + Phosphate [cytosol] + H+ [cytosol] + Nickel [cytosol] | several | 3.6.3.24 | - | -
ZN2abcpp: Zinc (Zn+2) ABC transporter, efflux (periplasm) | ATP [cytosol] + H2O [cytosol] + Zinc [cytosol] => ADP [cytosol] + Phosphate [cytosol] + H+ [cytosol] + Zinc [periplasm] | several | 3.6.3.5, 3.6.3.3 | G_PA14_16660 [C3F42_19155] | -
ZNabcpp: Zinc (Zn+2) transport via ABC system (periplasm) | ATP [cytosol] + H2O [cytosol] + Zinc [periplasm] => ADP [cytosol] + Phosphate [cytosol] + H+ [cytosol] + Zinc [cytosol] | several | 3.6.3.5, 3.6.3.- | (G_PA14_72550 [C3F42_16785] and G_PA14_72590 [C3F42_16800] and G_PA14_72580 [C3F42_16795]) or (G_PA14_33560 [C3F42_28555] and G_PA14_33550 [C3F42_28550] and G_PA14_33540 [C3F42_28545]) | -

Genes: G_PA14_16660, G_PA14_12300, G_PA14_37790, G_PA14_37810, G_PA14_13170, G_PA14_19560, G_PA14_12610, G_PA14_69300, G_PA14_68900, G_PA14_68890, G_PA14_18600, G_PA14_65750, G_PA14_18670, G_PA14_48700, G_PA14_66380, G_PA14_72940, G_PA14_52460, G_PA14_63800, G_PA14_33560, G_PA14_33540, G_PA14_33550, G_PA14_40390, G_PA14_40410, G_PA14_40420, G_PA14_41000, G_PA14_13620, G_PA14_16030, G_PA14_17010, G_PA14_69795, G_PA14_24780, G_PA_s0001, G_PA14_55770, G_PA14_05870, G_PA14_70830, G_PA14_70810, G_PA14_70850, G_PA14_70860, G_PA14_03650, G_PA14_03700, G_PA14_03680, G_PA14_03670, G_PA14_45110, G_PA14_72550, G_PA14_72590, G_PA14_72580, G_PA14_51980, G_PA14_35100, G_PA14_52400, G_PA14_00170, G_PA14_40470, G_PA14_46240, G_PA14_67630, G_PA14_28170, G_PA14_41510